Cysteine Metabolism in an organism or community that the file does not name
Subsystem of SRR9206025.asm1 (Gibbons-Lab/2021_microbiome_course_data), a genome-scale metabolic model of an organism or community that the file does not name. It holds 17 reactions and 28 genes.
The model file names no subsystems; reactions are grouped by the subsystem or pathway that their identifiers have in BiGG, VMH, KEGG or MetaCyc, so a group may be only a fragment of its pathway.

1. 3-sulfino-alanine transaminase (irreversible), EC 2.6.1.1
   3-Sulfino-L-alanine + 2-Oxoglutarate + H+ ⇌ 3-Sulfinopyruvate + L-Glutamate  (cytosol)
   Genes: k141_44_45 or k141_55_25

2. Alanyl aminopeptidase (cys-gly), EC 3.4.11.1, 3.4.11.2, 3.4.11.23, 3.4.13.-, 3.4.13.18
   Cys Gly + H2O → L-Cysteine + Glycine  (cytosol)
   Genes: k141_114_132 or k141_116_72 or k141_23_27 or (k141_10_39 and k141_98_75)

3. Cysteine Desulfhydrase, EC 4.4.1.1, 4.4.1.28, 4.4.1.8
   L-Cysteine + H2O → Hydrogen sulfide + Ammonium + Pyruvate  (cytosol)
   Genes: k141_115_69 or k141_135_102 or k141_40_18 or k141_44_58 or k141_89_4

4. Cysteine synthase, EC 2.5.1.47, 2.5.1.65
   O-Acetyl-L-serine + Hydrogen sulfide → Acetate + L-Cysteine + H+  (cytosol)
   Genes: k141_103_9 or k141_40_18 or k141_47_228

5. Cysteine desulfurase
   L-Cysteine ⇌ L-Alanine + Sulfur  (cytosol)
   Genes: k141_83_102

6. Cysteine transaminase, EC 2.6.1.1, 2.6.1.3
   2-Oxoglutarate + L-Cysteine → L-Glutamate + Mercaptopyruvate  (cytosol)
   Genes: k141_44_45 or k141_55_25 or k141_85_71

7. Cysteine synthase, EC 2.5.1.47, 2.5.1.65
   O-Acetyl-L-serine + Hydrogen sulfide → Acetate + L-Cysteine + H+  (cytosol)
   Genes: k141_47_228

8. ASPA2
   3-Sulfino-L-alanine + 2-Oxoglutarate + H+ → 3-Sulfinopyruvate + L-Glutamate  (cytosol)
   Genes: k141_55_25

9. Sulfate adenyltransferase, EC 2.7.7.4
   ATP + GTP + H2O + Sulfate → Adenosine 5'-phosphosulfate + GDP + Phosphate + Diphosphate  (cytosol)
   Genes: k141_126_25 and k141_126_26

10. Adenylyl-sulfate kinase, EC 2.7.1.25
   Adenosine 5'-phosphosulfate + ATP → ADP + H+ + 3'-Phosphoadenylyl sulfate  (cytosol)
   Genes: k141_126_25 or k141_126_27 or (k141_126_25 and k141_126_26)

11. Phosphoadenylyl-sulfate reductase (thioredoxin), EC 1.8.4.8
   3'-Phosphoadenylyl sulfate + Reduced thioredoxin → 2 H+ + Adenosine 3',5'-bisphosphate + Sulfite + Oxidized thioredoxin  (cytosol)
   Genes: k141_109_42 or k141_127_112 or k141_40_124

12. 3',5'-bisphosphate nucleotidase, EC 3.1.3.7, 3.1.3.97
   H2O + Adenosine 3',5'-bisphosphate → AMP + Phosphate  (cytosol)
   Genes: k141_126_29

13. Sulfite reductase (NADPH2), EC 1.8.1.2
   5 H+ + 3 NADPH + Sulfite → 3 H2O + Hydrogen sulfide + 3 NADP+  (cytosol)
   Genes: k141_114_79 or k141_23_152

14. Serine O-acetyltransferase, EC 2.3.1.30
   Acetyl-CoA + L-Serine ⇌ O-Acetyl-L-serine + CoA  (cytosol)
   Genes: k141_47_14 or k141_60_7

15. Cysteine synthase  Thiosulfate, EC 2.5.1.47, 2.5.1.49, 4.2.99.8
   O-Acetyl-L-serine + Reduced thioredoxin + Thiosulfate → Acetate + L-Cysteine + H+ + Sulfite + Oxidized thioredoxin  (cytosol)
   Genes: k141_40_18 or k141_47_228

16. O-acetyl-L-serine sulfhydrylase, EC 2.5.1.47
   O-Acetyl-L-serine + Thiosulfate → Acetate + S-Sulfo-L-cysteine  (cytosol)
   Genes: k141_24_19 or k141_47_228

17. S-sulfo-L-cysteine sulfite lyase
   2 Reduced glutathione + S-Sulfo-L-cysteine → L-Cysteine + Oxidized glutathione + H+ + Sulfite  (cytosol)

Genes: k141_44_45, k141_55_25, k141_126_25, k141_126_27, k141_126_26, k141_40_18, k141_47_228, k141_114_132, k141_116_72, k141_23_27, k141_10_39, k141_98_75, k141_126_29, k141_115_69, k141_135_102, k141_44_58, k141_89_4, k141_83_102, k141_103_9, k141_85_71, k141_109_42, k141_127_112, k141_40_124, k141_47_14, k141_60_7, k141_24_19, k141_114_79, k141_23_152